One subsystem of iCN718 strain model 470.1575, a genome-scale metabolic model of Acinetobacter baumannii strain 470.1575: 5 reactions and 8 genes.

- Cys Gly C5H10N2O3S + H2O => L-Cysteine + Glycine in the cytosol. Alanyl aminopeptidase (cys-gly) (EC 3.4.11.1, 3.4.11.2, 3.4.11.23), encoded by ABAYE3540 or ABAYE1469 or ABAYE1209.
- ATP C10H12N5O13P3 + L-Cysteine + L-Glutamate <=> ADP C10H12N5O10P2 + Gamma-L-Glutamyl-L-cysteine + H+ + Phosphate in the cytosol. Gamma-glutamylcysteine synthetase (EC 6.3.2.2), encoded by ABAYE0116.
- ATP C10H12N5O13P3 + Gamma-L-Glutamyl-L-cysteine + Glycine <=> ADP C10H12N5O10P2 + Reduced glutathione + H+ + Phosphate in the cytosol. Glutathione synthetase (EC 6.3.2.3), encoded by ABAYE0147.
- 2 Reduced glutathione + Hydrogen peroxide <=> Oxidized glutathione + 2 H2O in the cytosol. Glutathione peridoxase (EC 1.11.1.9), encoded by ABAYE2184 or ABAYE3713.
- Reduced glutathione + H2O => Cys Gly C5H10N2O3S + L-Glutamate in the cytosol. Glutathione hydralase (periplasmic) (EC 3.4.19, 3.4.19.13), encoded by ABAYE2905.

Genes: ABAYE3540, ABAYE1469, ABAYE1209, ABAYE2184, ABAYE3713, ABAYE2905, ABAYE0116, ABAYE0147

Subsystem: Glutathione metabolism